ROS detoxification in Escherichia coli 95 0083
Subsystem of AGORA2 Escherichia coli 95 0083, a genome-scale metabolic model of Escherichia coli 95 0083, version 2.01. It holds 3 reactions and 11 genes.

- 2 H+ + 2 superoxide → Hydrogen peroxide + O2 in the cytosol. Superoxide Dismutase (EC 1.15.1.1), encoded by EC950083_RS02800 or (WP_000007283.1 or EC950083_RS14225) or EC950083_RS14270 or WP_001297064.1 or WP_001296937.1.
- Hydrogen peroxide + Reduced thioredoxin → 2 H2O + Oxidized thioredoxin in the cytosol. hydrogen peroxide reductase (thioredoxin) (EC 1.11.1.7), encoded by EC950083_RS03515.
- 2 Hydrogen peroxide → 2 H2O + O2 in the cytosol. Hydrogen-Peroxide:Hydrogen-Peroxide Oxidoreductase Ec:1.11.1.6, encoded by (EC950083_RS17530 or EC950083_RS00205 or WP_000488340.1 or EC950083_RS13855) or (EC950083_RS17530 or WP_000488340.1 or EC950083_RS13855 or EC950083_RS00205).